Glycolysis / Gluconeogenesis in Lacticaseibacillus rhamnosus HN001
Subsystem of Lactobacillus rhamnosus HN001 (Tjmoutinho/Lactobacillus), a genome-scale metabolic model of Lacticaseibacillus rhamnosus HN001. It holds 23 reactions and 31 genes.
The model file names no subsystems; reactions are grouped by the subsystem or pathway that their identifiers have in BiGG, VMH, KEGG or MetaCyc, so a group may be only a fragment of its pathway.

1. ATP:oxaloacetate carboxy-lyase (transphosphorylating;phosphoenolpyruvate-forming), EC 4.1.1.49
   ATP + Oxaloacetate => ADP + CO2 + Phosphoenolpyruvate  (cytosol)
   Genes: 486408_._6_._peg_._2417

2. ITP:oxaloacetate carboxy-lyase (adding ITP; phosphoenolpyruvate-forming), EC 4.1.1.32
   Oxaloacetate + ITP <=> CO2 + Phosphoenolpyruvate + IDP  (cytosol)
   Genes: 486408_._6_._peg_._295

3. ATP:pyruvate 2-O-phosphotransferase, EC 2.7.1.40
   ATP + Pyruvate <=> ADP + Phosphoenolpyruvate + H+  (cytosol)
   Genes: 486408_._6_._peg_._1815

4. 2-phospho-D-glycerate hydro-lyase (phosphoenolpyruvate-forming), EC 4.2.1.11
   2-Phospho-D-glycerate <=> H2O + Phosphoenolpyruvate  (cytosol)
   Genes: 486408_._6_._peg_._418

5. Salicin 6-phosphate glucohydrolase, EC 3.2.1.86
   H2O + Salicin-6P => beta-D-Glucose 6-phosphate + Saligenin  (cytosol)
   Genes: (486408_._6_._peg_._1439 or 486408_._6_._peg_._1853 or 486408_._6_._peg_._2264 or 486408_._6_._peg_._546) or (486408_._6_._peg_._1439 or 486408_._6_._peg_._1853 or 486408_._6_._peg_._2264 or 486408_._6_._peg_._546)

6. beta-D-Glucose 6-phosphate ketol-isomerase, EC 5.3.1.9
   beta-D-Glucose 6-phosphate <=> D-fructose-6-phosphate  (cytosol)
   Genes: 486408_._6_._peg_._1463

7. ATP:beta-D-glucose 6-phosphotransferase, EC 2.7.1.1, 2.7.1.2
   ATP + beta-D-Glucose <=> ADP + H+ + beta-D-Glucose 6-phosphate  (cytosol)
   Genes: 486408_._6_._peg_._326

8. alpha-D-Glucose 6-phosphate ketol-isomerase, EC 5.1.3.15, 5.3.1.9
   D-glucose-6-phosphate <=> beta-D-Glucose 6-phosphate  (cytosol)
   Genes: 486408_._6_._peg_._1463

9. D-Glyceraldehyde-3-phosphate:NAD+ oxidoreductase(phosphorylating), EC 1.2.1.12, 1.2.1.59
   NAD + Phosphate + Glyceraldehyde3-phosphate <=> NADH + H+ + 1,3-Bisphospho-D-glycerate  (cytosol)
   Genes: 486408_._6_._peg_._415

10. ATP:3-phospho-D-glycerate 1-phosphotransferase, EC 2.7.2.3
   ATP + 3-Phosphoglycerate <=> ADP + 1,3-Bisphospho-D-glycerate  (cytosol)
   Genes: 486408_._6_._peg_._416

11. 3-phospho-D-glycerate 1,2-phosphomutase, EC 5.4.2.1, 5.4.2.4
   H+ + 1,3-Bisphospho-D-glycerate <=> DPG  (cytosol)
   Genes: 486408_._6_._peg_._398

12. GTP:oxaloacetate carboxy-lyase (adding GTP;phosphoenolpyruvate-forming), EC 4.1.1.32
   Oxaloacetate + GTP => CO2 + GDP + Phosphoenolpyruvate  (cytosol)
   Genes: 486408_._6_._peg_._295

13. (S)-Lactate:NAD+ oxidoreductase, EC 1.1.1.27
   NAD + L-Lactate <=> NADH + Pyruvate + H+  (cytosol)
   Genes: (486408_._6_._peg_._1305 or 486408_._6_._peg_._148 or 486408_._6_._peg_._1888 or 486408_._6_._peg_._971) or (486408_._6_._peg_._1305 or 486408_._6_._peg_._148 or 486408_._6_._peg_._1888 or 486408_._6_._peg_._971)

14. pyruvate:thiamin diphosphate acetaldehydetransferase (decarboxylating), EC 1.2.4.1, 2.2.1.6, 4.1.1.1
   Pyruvate + TPP + H+ => CO2 + 2-Hydroxyethyl-ThPP  (cytosol)
   Genes: 486408_._6_._peg_._1599 or (486408_._6_._peg_._1301 and 486408_._6_._peg_._1302)

15. 2-(alpha-Hydroxyethyl)thiamine diphosphate:lipoamide, EC 1.2.4.1
   Lipoamide + 2-Hydroxyethyl-ThPP <=> TPP + S-Acetyldihydrolipoamide  (cytosol)
   Genes: 486408_._6_._peg_._1301 and 486408_._6_._peg_._1302

16. acetyl-CoA:enzyme N6-(dihydrolipoyl)lysine S-acetyltransferase, EC 2.3.1.12
   Acetyl-CoA + Dihydrolipoamide <=> CoA + S-Acetyldihydrolipoamide  (cytosol)
   Genes: 486408_._6_._peg_._1303

17. D-glyceraldehyde-3-phosphate aldose-ketose-isomerase, EC 5.3.1.1
   Glyceraldehyde3-phosphate <=> Glycerone-phosphate  (cytosol)
   Genes: 486408_._6_._peg_._1069 or 486408_._6_._peg_._417

18. D-Glucose-1-phosphate:D-glucose-1-phosphate 6-phosphotransferase, EC 2.7.1.41
   2 H+ + 2 Glucose-1-phosphate <=> D-Glucose + alpha-D-glucose-1,6-biphosphate  (cytosol)
   Genes: 486408_._6_._peg_._2340

19. D-glucose 1-epimerase, EC 5.1.3.3
   D-Glucose <=> beta-D-Glucose  (cytosol)
   Genes: 486408_._6_._peg_._107 or 486408_._6_._peg_._1117

20. Arbutin 6-phosphate glucohydrolase, EC 3.2.1.86
   H2O + Arbutin-6P => Quinol + beta-D-Glucose 6-phosphate  (cytosol)
   Genes: (486408_._6_._peg_._1439 or 486408_._6_._peg_._1853 or 486408_._6_._peg_._2264 or 486408_._6_._peg_._546) or (486408_._6_._peg_._1439 or 486408_._6_._peg_._1853 or 486408_._6_._peg_._2264 or 486408_._6_._peg_._546)

21. 2-Phospho-D-glycerate 2,3-phosphomutase, EC 5.4.2.1, 5.4.2.11, 5.4.2.12
   2-Phospho-D-glycerate <=> 3-Phosphoglycerate  (cytosol)
   Genes: 486408_._6_._peg_._1614 or 486408_._6_._peg_._587

22. Ethanol:NAD+ oxidoreductase, EC 1.1.1.1, 1.1.1.71
   NAD + Ethanol <=> NADH + H+ + Acetaldehyde  (cytosol)
   Genes: (486408_._6_._peg_._1208 or 486408_._6_._peg_._1871) or (486408_._6_._peg_._1208 or 486408_._6_._peg_._1871)

23. alpha-D-Glucose 1-phosphate 1,6-phosphomutase, EC 5.4.2.2, 5.4.2.5
   Glucose-1-phosphate <=> D-glucose-6-phosphate  (cytosol)
   Genes: 486408_._6_._peg_._428